One subsystem of SRR9274690.asm1 (Gibbons-Lab/2021_microbiome_course_data), a genome-scale metabolic model of an organism or community that the file does not name: 102 reactions and 71 genes.
The model file names no subsystems; reactions are grouped by the subsystem or pathway that their identifiers have in BiGG, VMH, KEGG or MetaCyc, so a group may be only a fragment of its pathway.

1. 4-amino-4-deoxychorismate synthase, EC 2.6.1.85
   Chorismate + L-Glutamine -> 4-amino-4-deoxychorismate + L-Glutamate  (cytosol)
   Genes: k141_15_25 or k141_57_34 or (k141_15_25 and k141_57_34)

2. 4-aminobenzoate synthase, EC 4.1.3.38
   4-amino-4-deoxychorismate -> 4-Aminobenzoate + H+ + Pyruvate  (cytosol)
   Genes: k141_15_25

3. Dihydropteroate synthase, EC 2.5.1.15
   4-Aminobenzoate + 6-hydroxymethyl-dihydropterin pyrophosphate -> Dihydropteroate + Diphosphate  (cytosol)
   Genes: k141_83_271

4. Dihydrofolate synthase, EC 6.3.2.12, 6.3.2.17
   ATP + Dihydropteroate + L-Glutamate -> ADP + 7,8-Dihydrofolate + H+ + Phosphate  (cytosol)
   Genes: k141_60_55

5. Dihydrofolate reductase, EC 1.5.1.3
   7,8-Dihydrofolate + H+ + Nicotinamide adenine dinucleotide phosphate - reduced <-> Nicotinamide adenine dinucleotide phosphate + 5,6,7,8-Tetrahydrofolate  (cytosol)
   Genes: k141_83_271 or k141_83_290 or k141_83_291

6. 1-deoxy-D-xylulose 5-phosphate synthase, EC 2.2.1.7
   Glyceraldehyde 3-phosphate + H+ + Pyruvate -> CO2 + 1-deoxy-D-xylulose 5-phosphate  (cytosol)
   Genes: k141_87_40

7. 1-deoxy-D-xylulose reductoisomerase, EC 1.1.1.267
   1-deoxy-D-xylulose 5-phosphate + H+ + Nicotinamide adenine dinucleotide phosphate - reduced -> 2-C-methyl-D-erythritol 4-phosphate + Nicotinamide adenine dinucleotide phosphate  (cytosol)
   Genes: k141_83_35

8. 2-C-methyl-D-erythritol 4-phosphate cytidylyltransferase, EC 2.7.7.60
   2-C-methyl-D-erythritol 4-phosphate + CTP + H+ -> 4-(cytidine 5'-diphospho)-2-C-methyl-D-erythritol + Diphosphate  (cytosol)
   Genes: k141_42_82

9. 4-(cytidine 5'-diphospho)-2-C-methyl-D-erythritol kinase, EC 2.7.1.148
   4-(cytidine 5'-diphospho)-2-C-methyl-D-erythritol + ATP -> 2-phospho-4-(cytidine 5'-diphospho)-2-C-methyl-D-erythritol + ADP + H+  (cytosol)
   Genes: k141_55_15

10. 2-C-methyl-D-erythritol 2,4-cyclodiphosphate synthase, EC 4.6.1.12
   2-phospho-4-(cytidine 5'-diphospho)-2-C-methyl-D-erythritol -> 2-C-methyl-D-erythritol 2,4-cyclodiphosphate + CMP  (cytosol)
   Genes: k141_65_49

11. 2C-methyl-D-erythritol 2,4 cyclodiphosphate dehydratase
   2-C-methyl-D-erythritol 2,4-cyclodiphosphate + Nicotinamide adenine dinucleotide - reduced -> 1-hydroxy-2-methyl-2-(E)-butenyl 4-diphosphate + H2O + Nicotinamide adenine dinucleotide  (cytosol)
   Genes: k141_83_34

12. 1-hydroxy-2-methyl-2-(E)-butenyl 4-diphosphate reductase (dmpp), EC 1.17.1.2
   1-hydroxy-2-methyl-2-(E)-butenyl 4-diphosphate + H+ + Nicotinamide adenine dinucleotide - reduced -> Dimethylallyl diphosphate + H2O + Nicotinamide adenine dinucleotide  (cytosol)
   Genes: k141_60_63 or k141_65_54

13. Dimethylallyltranstransferase, EC 2.5.1.1
   Dimethylallyl diphosphate + Isopentenyl diphosphate -> Geranyl diphosphate + Diphosphate  (cytosol)
   Genes: k141_60_128

14. Geranyltranstransferase, EC 2.5.1.10
   Geranyl diphosphate + Isopentenyl diphosphate -> Farnesyl diphosphate + Diphosphate  (cytosol)
   Genes: k141_60_128 or k141_83_31

15. Octaprenyl pyrophosphate synthase, EC 2.5.1.90
   Farnesyl diphosphate + 5 Isopentenyl diphosphate -> All-trans-Octaprenyl diphosphate + 5 Diphosphate  (cytosol)
   Genes: k141_60_128

16. 1,4-dihydroxy-2-naphthoate octaprenyltransferase
   1,4-Dihydroxy-2-naphthoate + All-trans-Octaprenyl diphosphate -> 2-Demethylmenaquinone 8 + CO2 + H+ + Diphosphate  (cytosol)
   Genes: k141_83_302

17. 1,4-dihydroxy-2-naphthoate octaprenyltransferase, EC 2.5.1.74
   1,4-Dihydroxy-2-naphthoate + H+ + All-trans-Octaprenyl diphosphate -> 2-Demethylmenaquinol 8 + CO2 + Diphosphate  (cytosol)
   Genes: k141_83_302

18. Hydroxybenzoate octaprenyltransferase, EC 2.5.1.39
   4-Hydroxybenzoate + All-trans-Octaprenyl diphosphate -> 3-Octaprenyl-4-hydroxybenzoate + Diphosphate  (cytosol)

19. Octaprenyl-hydroxybenzoate decarboxylase, EC 4.1.1.98
   3-Octaprenyl-4-hydroxybenzoate + H+ -> 2-Octaprenylphenol + CO2  (cytosol)

20. 2-Octaprenylphenol hydroxylase
   2-Octaprenylphenol + 0.5 O2 -> 2-Octaprenyl-6-hydroxyphenol  (cytosol)
   Genes: k141_56_112

21. Undecaprenyl diphosphate synthase, EC 2.5.1.31
   Farnesyl diphosphate + 8 Isopentenyl diphosphate + H+ -> 8 Diphosphate + Undecaprenyl diphosphate  (cytosol)
   Genes: k141_83_31

22. 1-hydroxy-2-methyl-2-(E)-butenyl 4-diphosphate reductase (ipdp), EC 1.17.1.2
   1-hydroxy-2-methyl-2-(E)-butenyl 4-diphosphate + H+ + Nicotinamide adenine dinucleotide - reduced -> H2O + Isopentenyl diphosphate + Nicotinamide adenine dinucleotide  (cytosol)
   Genes: k141_60_63 or k141_65_54

23. Thiazole phosphate synthesis
   ATP + L-Cysteine + 1-deoxy-D-xylulose 5-phosphate + L-Tyrosine -> 4-Hydroxy-benzyl alcohol + 4-Methyl-5-(2-phosphoethyl)-thiazole + L-Alanine + AMP + CO2 + H2O + H+ + Diphosphate  (cytosol)
   Genes: k141_60_80 or k141_67_11 or k141_67_12 or (k141_60_80 and k141_67_11) or (k141_60_80 and k141_67_12) or (k141_67_11 and k141_67_12) or (k141_60_80 and k141_67_11 and k141_67_12)

24. Thiamine-phosphate diphosphorylase, EC 2.5.1.3
   2-Methyl-4-amino-5-hydroxymethylpyrimidine diphosphate + 4-Methyl-5-(2-phosphoethyl)-thiazole + H+ -> Diphosphate + Thiamin monophosphate  (cytosol)
   Genes: k141_83_17 or k141_83_19

25. Thiamine-phosphate kinase, EC 2.7.4.16
   ATP + Thiamin monophosphate -> ADP + Thiamine diphosphate  (cytosol)

26. Thiamin pyrophosphatase, EC 3.6.1.-, 3.6.1.15
   H2O + Thiamine diphosphate -> H+ + Phosphate + Thiamin monophosphate  (cytosol)
   Genes: k141_42_39

27. Alanine transaminase
   L-Alanine + Pyridoxal 5'-phosphate -> Pyridoxamine 5'-phosphate + Pyruvate  (cytosol)
   Genes: k141_65_14

28. Hypothetical enyme, EC 3.1.3.74
   H2O + Pyridoxamine 5'-phosphate -> Phosphate + Pyridoxamine  (cytosol)

29. Pyridoxamine kinase, EC 2.7.1.35
   ATP + Pyridoxamine -> ADP + H+ + Pyridoxamine 5'-phosphate  (cytosol)
   Genes: k141_38_31

30. Glutamyl-tRNA synthetase, EC 6.1.1.17, 6.1.1.24
   ATP + L-Glutamate + TRNA (Glu) -> AMP + L-Glutamyl-tRNA(Glu) + Diphosphate  (cytosol)
   Genes: k141_56_80

31. Glutamyl-tRNA reductase, EC 1.2.1.70
   L-Glutamyl-tRNA(Glu) + H+ + Nicotinamide adenine dinucleotide phosphate - reduced -> L-Glutamate 1-semialdehyde + Nicotinamide adenine dinucleotide phosphate + TRNA (Glu)  (cytosol)

32. Glutamate-1-semialdehyde aminotransferase, EC 5.4.3.8
   L-Glutamate 1-semialdehyde <-> 5-Amino-4-oxopentanoate  (cytosol)
   Genes: k141_30_15

33. Porphobilinogen synthase, EC 4.2.1.24
   2 5-Amino-4-oxopentanoate -> 2 H2O + H+ + Porphobilinogen  (cytosol)

34. Pyridoxal 5-phosphate synthase, EC 4.3.3.6
   Glyceraldehyde 3-phosphate + L-Glutamine + D-Ribulose 5-phosphate <-> L-Glutamate + 3 H2O + H+ + Phosphate + Pyridoxal 5'-phosphate  (cytosol)
   Genes: k141_87_27 or (k141_87_27 and k141_87_28)

35. D-alanine transaminase
   D-Alanine + Pyridoxal 5'-phosphate -> Pyridoxamine 5'-phosphate + Pyruvate  (cytosol)
   Genes: k141_65_14

36. Pyridoxal 5-phosphate phosphatase, EC 3.1.3.74
   H2O + Pyridoxal 5'-phosphate -> Phosphate + Pyridoxal  (cytosol)
   Genes: k141_88_71

37. 4-amino-2-methyl-5-phosphomethylpyrimidine synthetase
   5-amino-1-(5-phospho-D-ribosyl)imidazole + H2O + Nicotinamide adenine dinucleotide -> 4-Amino-2-methyl-5-phosphomethylpyrimidine + 2 Formate + 3 H+ + Nicotinamide adenine dinucleotide - reduced  (cytosol)
   Genes: k141_83_17

38. Phosphomethylpyrimidine kinase, EC 2.7.4.7
   4-Amino-2-methyl-5-phosphomethylpyrimidine + ATP -> 2-Methyl-4-amino-5-hydroxymethylpyrimidine diphosphate + ADP  (cytosol)
   Genes: k141_38_31 or k141_83_19

39. 5-amino-6-(5-phosphoribosylamino)uracil reductase, EC 1.1.1.193
   5-Amino-6-(5'-phosphoribosylamino)uracil + H+ + Nicotinamide adenine dinucleotide phosphate - reduced -> 5-Amino-6-(5'-phosphoribitylamino)uracil + Nicotinamide adenine dinucleotide phosphate  (cytosol)
   Genes: k141_55_46

40. Pyrimidine phosphatase, EC 3.1.3.-, 3.1.3.104
   5-Amino-6-(5'-phosphoribitylamino)uracil + H2O -> 4-(1-D-Ribitylamino)-5-aminouracil + Phosphate  (cytosol)

41. Riboflavin synthase, EC 2.5.1.78, 2.5.1.9
   4-(1-D-Ribitylamino)-5-aminouracil + 3,4-dihydroxy-2-butanone 4-phosphate -> 6,7-Dimethyl-8-(1-D-ribityl)lumazine + 2 H2O + Phosphate  (cytosol)

42. Riboflavin synthase, EC 2.5.1.9
   2 6,7-Dimethyl-8-(1-D-ribityl)lumazine -> 4-(1-D-Ribitylamino)-5-aminouracil + Riboflavin C17H20N4O6  (cytosol)

43. Riboflavin kinase, EC 2.7.1.26
   ATP + Riboflavin C17H20N4O6 -> ADP + FMN C17H19N4O9P + H+  (cytosol)
   Genes: k141_70_10

44. FMN adenylyltransferase, EC 2.7.7.2
   ATP + FMN C17H19N4O9P + H+ -> Flavin adenine dinucleotide oxidized + Diphosphate  (cytosol)
   Genes: k141_70_10

45. FMN reductase, EC 1.5.1.-, 1.5.1.38, 1.5.1.39
   FMN C17H19N4O9P + H+ + Nicotinamide adenine dinucleotide phosphate - reduced -> Reduced FMN + Nicotinamide adenine dinucleotide phosphate  (cytosol)

46. L-aspartate oxidase
   L-Aspartate + Ubiquinone-8 -> H+ + Iminoaspartate + Ubiquinol-8  (cytosol)
   Genes: k141_60_78

47. Quinolinate synthase, EC 2.5.1.72
   Dihydroxyacetone phosphate + Iminoaspartate -> 2 H2O + Phosphate + Quinolinate  (cytosol)
   Genes: k141_60_77

48. Nicotinate-nucleotide diphosphorylase (carboxylating), EC 2.4.2.19
   2 H+ + 5-Phospho-alpha-D-ribose 1-diphosphate + Quinolinate -> CO2 + Nicotinate D-ribonucleotide + Diphosphate  (cytosol)
   Genes: k141_60_79

49. L-aspartate oxidase
   L-Aspartate + Menaquinone 8 -> H+ + Iminoaspartate + Menaquinol 8  (cytosol)
   Genes: k141_60_78

50. L-aspartate oxidase, EC 1.5.99
   L-Aspartate + Fumarate -> H+ + Iminoaspartate + Succinate  (cytosol)
   Genes: k141_60_78

51. L-aspartate oxidase, EC 1.4.3.16
   L-Aspartate + O2 -> Hydrogen peroxide + H+ + Iminoaspartate  (cytosol)
   Genes: k141_60_78

52. 3,4-Dihydroxy-2-butanone-4-phosphate synthase, EC 4.1.99.12
   D-Ribulose 5-phosphate -> 3,4-dihydroxy-2-butanone 4-phosphate + Formate  (cytosol)

53. 1-Deoxy-D-xylulose kinase, EC 2.7.1
   ATP + 1-deoxy-D-xylulose -> ADP + 1-deoxy-D-xylulose 5-phosphate + H+  (cytosol)
   Genes: k141_83_238

54. Erythrose 4-phosphate dehydrogenase, EC 1.2.1.72
   D-Erythrose 4-phosphate + H2O + Nicotinamide adenine dinucleotide <-> 4-Phospho-D-erythronate + 2 H+ + Nicotinamide adenine dinucleotide - reduced  (cytosol)
   Genes: k141_60_65

55. Erythronate 4-phosphate (4per) dehydrogenase, EC 1.1.1.290
   4-Phospho-D-erythronate + Nicotinamide adenine dinucleotide <-> H+ + Nicotinamide adenine dinucleotide - reduced + 2-Oxo-3-hydroxy-4-phosphobutanoate  (cytosol)
   Genes: k141_60_22

56. R01195
   Reduced ferredoxin + H+ + Nicotinamide adenine dinucleotide phosphate -> Oxidized ferredoxin + Nicotinamide adenine dinucleotide phosphate - reduced  (cytosol)
   Genes: k141_56_4

57. GDP diphosphokinase, EC 2.7.6.5
   ATP + GDP -> AMP + H+ + Guanosine 3',5'-bis(diphosphate)  (cytosol)
   Genes: k141_60_108 or k141_60_141

58. Guanosine-3',5'-bis(diphosphate) 3'-diphosphatase, EC 3.1.7.2
   H2O + Guanosine 3',5'-bis(diphosphate) -> GDP + Diphosphate  (cytosol)
   Genes: k141_60_108 or k141_60_141

59. Glutathione oxidoreductase, EC 1.8.1.7
   Oxidized glutathione + H+ + Nicotinamide adenine dinucleotide phosphate - reduced <-> 2 Reduced glutathione + Nicotinamide adenine dinucleotide phosphate  (cytosol)
   Genes: k141_70_3

60. Glutathione hydralase (periplasmic), EC 3.4.19.13
   Reduced glutathione + H2O -> Cys Gly + L-Glutamate  (periplasm)

61. GTP cyclohydrolase I, EC 3.5.4.16
   GTP + H2O -> 2-Amino-4-hydroxy-6-(erythro-1,2,3-trihydroxypropyl)dihydropteridine triphosphate + Formate + H+  (cytosol)
   Genes: k141_83_272

62. Dihydroneopterin triphosphate pyrophosphatase, EC 3.6.1.67
   2-Amino-4-hydroxy-6-(erythro-1,2,3-trihydroxypropyl)dihydropteridine triphosphate + H2O -> Dihydroneopterin monophosphate + H+ + Diphosphate  (cytosol)
   Genes: k141_15_8 or k141_40_60 or k141_55_40 or k141_87_18

63. Dihydroneopterin monophosphate dephosphorylase, EC 3.6.1.-
   Dihydroneopterin monophosphate + H2O -> Dihydroneopterin + Phosphate  (cytosol)
   Genes: k141_40_60 or k141_55_40 or k141_87_18

64. Dihydroneopterin aldolase reversible, EC 4.1.2.25
   Dihydroneopterin <-> 6-hydroxymethyl dihydropterin + Glycolaldehyde  (cytosol)
   Genes: k141_83_270

65. 6-hydroxymethyl-dihydropterin pyrophosphokinase, EC 2.7.6.3
   6-hydroxymethyl dihydropterin + ATP -> 6-hydroxymethyl-dihydropterin pyrophosphate + AMP + H+  (cytosol)
   Genes: k141_83_271

66. GTP diphosphokinase, EC 2.7.6.5
   ATP + GTP -> AMP + Guanosine 3'-diphosphate 5'-triphosphate + H+  (cytosol)
   Genes: k141_60_108 or k141_60_141

67. Guanosine 3'-diphosphate 5'-triphosphate 3'-diphosphatase, EC 3.1.7.2
   Guanosine 3'-diphosphate 5'-triphosphate + H2O -> GTP + Diphosphate  (cytosol)
   Genes: k141_60_141

68. Guanosine-5'-triphosphate,3'-diphosphate diphosphatase, EC 3.6.1.11, 3.6.1.40
   Guanosine 3'-diphosphate 5'-triphosphate + H2O -> H+ + Phosphate + Guanosine 3',5'-bis(diphosphate)  (cytosol)
   Genes: k141_65_27 or k141_83_203

69. Hydroxyethylthiazole kinase, EC 2.7.1.50
   4-Methyl-5-(2-hydroxyethyl)-thiazole + ATP -> 4-Methyl-5-(2-phosphoethyl)-thiazole + ADP + H+  (cytosol)
   Genes: k141_83_16

70. Hydroxymethylpyrimidine kinase (ATP), EC 2.7.1.49
   4-Amino-5-hydroxymethyl-2-methylpyrimidine + ATP -> 4-Amino-2-methyl-5-phosphomethylpyrimidine + ADP + H+  (cytosol)
   Genes: k141_83_19

71. Isochorismate synthase, EC 5.4.4.2
   Chorismate <-> Isochorismate  (cytosol)

72. Lipoyl-adenylate protein ligase
   Lipoyl-AMP -> AMP + Lipoate (protein bound)  (cytosol)
   Genes: k141_16_22

73. L threonine kinase, EC 2.7.1.177
   ATP + L-Threonine -> ADP + H+ + L-Threonine O-3-phosphate  (cytosol)
   Genes: k141_15_24 or k141_83_152

74. NAD diphosphatase, EC 3.6.1.22, 3.6.1.9
   H2O + Nicotinamide adenine dinucleotide -> AMP + 2 H+ + NMN  (cytosol)
   Genes: k141_16_17 or k141_83_77

75. Nicotinamide-nucleotide adenylyltransferase, EC 2.7.7.1, 2.7.7.18
   ATP + H+ + NMN -> Nicotinamide adenine dinucleotide + Diphosphate  (cytosol)
   Genes: k141_65_17

76. NAD kinase, EC 2.7.1.23
   ATP + Nicotinamide adenine dinucleotide -> ADP + H+ + Nicotinamide adenine dinucleotide phosphate  (cytosol)
   Genes: k141_65_5

77. NAD synthase (nh3), EC 6.3.1.5, 6.3.5.1
   ATP + Deamino-NAD+ + Ammonium -> AMP + H+ + Nicotinamide adenine dinucleotide + Diphosphate  (cytosol)
   Genes: k141_38_11

78. Nicotinic acid mononucleotide pyrophosphorylase, EC 6.3.4.21
   ATP + H2O + Nicotinate + 5-Phospho-alpha-D-ribose 1-diphosphate -> ADP + Nicotinate D-ribonucleotide + Phosphate + Diphosphate  (cytosol)
   Genes: k141_42_42

79. PDBL_3
   Dihydroxyacetone phosphate + L-Glutamine + D-Ribulose 5-phosphate -> L-Glutamate + 3 H2O + H+ + Phosphate + Pyridoxal 5'-phosphate  (cytosol)
   Genes: k141_87_27 and k141_87_28

80. PDBL_4
   Dihydroxyacetone phosphate + L-Glutamine + Alpha-D-Ribose 5-phosphate -> L-Glutamate + 3 H2O + H+ + Phosphate + Pyridoxal 5'-phosphate  (cytosol)
   Genes: k141_87_27 and k141_87_28

81. Phosphopantothenoylcysteine decarboxylase, EC 4.1.1.36
   N-((R)-4-Phosphopantothenoyl)-L-cysteine + H+ -> CO2 + Pantetheine 4'-phosphate  (cytosol)

82. Pantetheine-phosphate adenylyltransferase, EC 2.7.7.3
   ATP + H+ + Pantetheine 4'-phosphate -> Dephospho-CoA + Diphosphate  (cytosol)
   Genes: k141_42_47

83. Dephospho-CoA kinase, EC 2.7.1.24
   ATP + Dephospho-CoA -> ADP + Coenzyme A + H+  (cytosol)
   Genes: k141_65_55

84. O-succinylbenzoate-CoA synthase, EC 4.2.1.113
   2-Succinyl-6-hydroxy-2,4-cyclohexadiene-1-carboxylate -> H2O + O-Succinylbenzoate  (cytosol)

85. O-succinylbenzoate-CoA ligase, EC 6.2.1.26
   ATP + Coenzyme A + O-Succinylbenzoate -> AMP + Diphosphate + O-Succinylbenzoyl-CoA  (cytosol)
   Genes: k141_88_207

86. Naphthoate synthase, EC 4.1.3.36
   O-Succinylbenzoyl-CoA -> Coenzyme A + 1,4-Dihydroxy-2-naphthoate  (cytosol)

87. Tyrosine lyase, EC 4.1.99.19
   S-Adenosyl-L-methionine + Nicotinamide adenine dinucleotide phosphate - reduced + L-Tyrosine -> P-Cresol + 5'-Deoxyadenosine + Dehydroglycine + H+ + L-Methionine + Nicotinamide adenine dinucleotide phosphate  (cytosol)
   Genes: k141_67_12

88. 5'-deoxyadenosine nuclosidase
   5'-Deoxyadenosine + H2O -> 5'-deoxyribose + Adenine  (cytosol)
   Genes: k141_42_76

89. Uroporphyrinogen-III synthase, EC 4.2.1.75
   Hydroxymethylbilane -> H2O + Uroporphyrinogen III  (cytosol)

90. Uroporphyrinogen decarboxylase (uroporphyrinogen III), EC 4.1.1.37
   4 H+ + Uroporphyrinogen III -> 4 CO2 + Coproporphyrinogen III  (cytosol)

91. Coproporphyrinogen oxidase (O2 required), EC 1.3.3.3
   Coproporphyrinogen III + 2 H+ + O2 -> 2 CO2 + 2 H2O + Protoporphyrinogen IX  (cytosol)
   Genes: k141_88_90

92. Protoporphyrinogen oxidase (aerobic), EC 1.3.3.4
   1.5 O2 + Protoporphyrinogen IX -> 3 H2O + Protoporphyrin  (cytosol)

93. Ferrochelatase, EC 4.99.1.1
   Fe2+ + Protoporphyrin -> 2 H+ + Protoheme  (cytosol)

94. Oxygen Independent coproporphyrinogen-III oxidase, EC 1.3.98.3, 1.3.99.22
   2 S-Adenosyl-L-methionine + Coproporphyrinogen III -> 2 CO2 + 2 5'-Deoxyadenosine + 2 L-Methionine + Protoporphyrinogen IX  (cytosol)
   Genes: k141_88_90

95. 3-methyl-2-oxobutanoate hydroxymethyltransferase, EC 2.1.2.11
   3-Methyl-2-oxobutanoate + H2O + 5,10-Methylenetetrahydrofolate -> 2-Dehydropantoate + 5,6,7,8-Tetrahydrofolate  (cytosol)

96. 2-dehydropantoate 2-reductase, EC 1.1.1.169
   2-Dehydropantoate + H+ + Nicotinamide adenine dinucleotide phosphate - reduced -> Nicotinamide adenine dinucleotide phosphate + (R)-Pantoate  (cytosol)
   Genes: k141_56_22 or k141_56_23

97. Pantothenate synthase, EC 6.3.2.1
   Beta-Alanine + ATP + (R)-Pantoate -> AMP + H+ + (R)-Pantothenate + Diphosphate  (cytosol)
   Genes: k141_80_75

98. Pantothenate kinase, EC 2.7.1.33
   ATP + (R)-Pantothenate -> D-4'-Phosphopantothenate + ADP + H+  (cytosol)
   Genes: k141_87_9

99. 4-Hydroxy-L-threonine kinase, EC 2.7.1
   4-Hydroxy-L-threonine + ATP -> ADP + H+ + O-Phospho-4-hydroxy-L-threonine  (cytosol)

100. 4-Hydroxy-L-threonine synthase, EC 4.2.3.1
   H2O + O-Phospho-4-hydroxy-L-threonine -> 4-Hydroxy-L-threonine + Phosphate  (cytosol)
   Genes: k141_65_13

101. Pyridoxine 5-phosphate phosphatase, EC 3.1.3.74
   H2O + Pyridoxine 5'-phosphate -> Phosphate + Pyridoxine  (cytosol)
   Genes: k141_88_71

102. Pyridoxine kinase, EC 2.7.1.35
   ATP + Pyridoxine -> ADP + H+ + Pyridoxine 5'-phosphate  (cytosol)
   Genes: k141_38_31

Subsystem: Cofactor and Prosthetic Group Biosynthesis